One subsystem of P3_A8 (Mvgnu/glyclact), a genome-scale metabolic model of an organism or community that the file does not name: 197 reactions and 238 genes (part 1 of 2).
The model file names no subsystems; reactions are grouped by the subsystem or pathway that their identifiers have in BiGG, VMH, KEGG or MetaCyc, so a group may be only a fragment of its pathway.

- 2 Hydroxymethyl phenol [extracellular space] + H+ [extracellular space] ⇌ 2 Hydroxymethyl phenol [cytosol] + H+ [cytosol]. 2  hydroxymethyl phenol transport inout via proton symport, no gene assigned.
- 2-Phosphoglycolate [extracellular space] + H+ [extracellular space] ⇌ 2-Phosphoglycolate [cytosol] + H+ [cytosol]. 2 Phosphoglycolate transport inout via proton symport, no gene assigned.
- 3 AMP [extracellular space] + H+ [extracellular space] → 3 AMP [cytosol] + H+ [cytosol]. 3  AMP transport inout via proton symport, no gene assigned.
- 3 CMP [extracellular space] + H+ [extracellular space] → 3 CMP [cytosol] + H+ [cytosol]. 3  CMP transport in via proton symport, no gene assigned.
- 3 UMP [extracellular space] + H+ [extracellular space] → 3 UMP [cytosol] + H+ [cytosol]. 3  UMP transport in via proton symport, no gene assigned.
- N-Acetyl-D-glucosamine [extracellular space] + Phosphoenolpyruvate [cytosol] → N-Acetyl-D-glucosamine 6-phosphate [cytosol] + Pyruvate [cytosol]. N-Acetyl-D-glucosamine transport via PEP:Pyr PTS, encoded by LAMEPOGC_05431 or LAMEPOGC_05986 or (LAMEPOGC_00097 and LAMEPOGC_05336 and LAMEPOGC_05337) or (LAMEPOGC_02535 and LAMEPOGC_05336 and LAMEPOGC_05337).
- D-Galactose [extracellular space] + Phosphoenolpyruvate [cytosol] ⇌ D-Galactose 6-phosphate [cytosol] + Pyruvate [cytosol]. Galactose transport via PTS, encoded by LAMEPOGC_05336 and LAMEPOGC_05337.
- Ala-Gln [extracellular space] + ATP [cytosol] + H2O [cytosol] → ADP [cytosol] + Ala-Gln [cytosol] + H+ [cytosol] + Phosphate [cytosol]. Dipeptide transport via ABC system ala-gln, no gene assigned.
- L-alanylglycine [extracellular space] + ATP [cytosol] + H2O [cytosol] → ADP [cytosol] + L-alanylglycine [cytosol] + H+ [cytosol] + Phosphate [cytosol]. Dipeptide transport via ABC system ala-gly, no gene assigned.
- Ala-His [extracellular space] + ATP [cytosol] + H2O [cytosol] → ADP [cytosol] + Ala-His [cytosol] + H+ [cytosol] + Phosphate [cytosol]. Dipeptide transport via ABC system ala-his, no gene assigned.
- Ala-Leu [extracellular space] + ATP [cytosol] + H2O [cytosol] → ADP [cytosol] + Ala-Leu [cytosol] + H+ [cytosol] + Phosphate [cytosol]. Dipeptide transport via ABC system ala-leu, no gene assigned.
- Ala-L-Thr-L [extracellular space] + ATP [cytosol] + H2O [cytosol] → ADP [cytosol] + Ala-L-Thr-L [cytosol] + H+ [cytosol] + Phosphate [cytosol]. Dipeptide transport via ABC system ala-thr, no gene assigned.
- L-Alanine [extracellular space] + ATP [cytosol] + H2O [cytosol] → ADP [cytosol] + L-Alanine [cytosol] + H+ [cytosol] + Phosphate [cytosol]. L-alanine transport via ABC system, encoded by LAMEPOGC_01055 or LAMEPOGC_01520 or LAMEPOGC_02839 or LAMEPOGC_06058.
- Arbutin [extracellular space] + Phosphoenolpyruvate [cytosol] → Arbutin 6-phosphate [cytosol] + Pyruvate [cytosol]. Arbutin transport via PEPPyr PTS, encoded by LAMEPOGC_02536 or (LAMEPOGC_05336 and LAMEPOGC_05337) or (LAMEPOGC_04042 and LAMEPOGC_05336 and LAMEPOGC_05337).
- L-Arabinose [extracellular space] + ATP [cytosol] + H2O [cytosol] → ADP [cytosol] + L-Arabinose [cytosol] + H+ [cytosol] + Phosphate [cytosol]. L-arabinose transport via ABC system (EC 3.6.3.17), encoded by LAMEPOGC_02053 or (LAMEPOGC_01237 and LAMEPOGC_01238 and LAMEPOGC_01239).
- L-Arabinose [extracellular space] + H+ [extracellular space] → L-Arabinose [cytosol] + H+ [cytosol]. L-arabinose transport via proton symport, encoded by LAMEPOGC_01653 or LAMEPOGC_05501.
- L-Ascorbate [extracellular space] + Phosphoenolpyruvate [cytosol] → L-ascorbate-6-phosphate [cytosol] + Pyruvate [cytosol]. L-ascorbate transport via PEP:Pyr PTS, encoded by LAMEPOGC_05336 and LAMEPOGC_05337.
- L-Aspartate [extracellular space] + ATP [cytosol] + H2O [cytosol] → ADP [cytosol] + L-Aspartate [cytosol] + H+ [cytosol] + Phosphate [cytosol]. L-aspartate transport via ABC system (EC 3.6.3.21), encoded by LAMEPOGC_01055 or LAMEPOGC_01520 or LAMEPOGC_02839 or LAMEPOGC_06058 or (LAMEPOGC_01054 and LAMEPOGC_01055).
- Beta-Alanine [extracellular space] + H+ [extracellular space] → Beta-Alanine [cytosol] + H+ [cytosol]. Beta Alanine transport in via proton symport, encoded by LAMEPOGC_01371.
- ATP [cytosol] + Biotin [extracellular space] + H2O [cytosol] → ADP [cytosol] + Biotin [cytosol] + H+ [cytosol] + Phosphate [cytosol]. Biotin ABC transporter, encoded by LAMEPOGC_01264 and LAMEPOGC_04326 and LAMEPOGC_04327.
- ATP [cytosol] + Butanesulfonate [extracellular space] + H2O [cytosol] → ADP [cytosol] + Butanesulfonate [cytosol] + H+ [cytosol] + Phosphate [cytosol]. Butanesulfonate transport via ABC system, encoded by LAMEPOGC_00518 and LAMEPOGC_00519.
- ATP [cytosol] + Calcium [cytosol] + H2O [cytosol] → ADP [cytosol] + Calcium [extracellular space] + H+ [cytosol] + Phosphate [cytosol]. Calcium efflux  via ABC system (EC 3.6.3.8), encoded by LAMEPOGC_02566.
- Calcium [cytosol] + H+ [extracellular space] → Calcium [extracellular space] + H+ [cytosol]. Calcium transport inout via proton antiporter, encoded by LAMEPOGC_02552.
- 2 Ferrocytochrome c C42H53FeN8O6S2 [cytosol] + Hydrogen peroxide [periplasm] → 2 Ferricytochrome c C42H52FeN8O6S2 [cytosol] + 2 H2O [periplasm]. Cytochrome c peroxidase, no gene assigned.
- ATP [cytosol] + Cadmium [cytosol] + H2O [cytosol] → ADP [cytosol] + Cadmium [extracellular space] + H+ [cytosol] + Phosphate [cytosol]. Cadmium transport out via ABC system (EC 3.6.3.3, 3.6.3.46), encoded by LAMEPOGC_04163 or LAMEPOGC_05033.
- Cadmium [cytosol] + H+ [extracellular space] + Potassium [extracellular space] → Cadmium [extracellular space] + H+ [cytosol] + Potassium [cytosol]. Cadminum transport out via antiport, encoded by LAMEPOGC_00079.
- Potassium [extracellular space] ⇌ Potassium [cytosol]. Potassium transport via uniport (facilitated diffusion), encoded by LAMEPOGC_02650.
- ATP [cytosol] + Choline [extracellular space] + H2O [cytosol] → ADP [cytosol] + Choline [cytosol] + H+ [cytosol] + Phosphate [cytosol]. Choline transport via ABC system, encoded by LAMEPOGC_02612 or LAMEPOGC_02859 or LAMEPOGC_03183 or LAMEPOGC_04205 or (LAMEPOGC_03183 and LAMEPOGC_05151).
- ATP [cytosol] + Choline sulfate [extracellular space] + H2O [cytosol] → ADP [cytosol] + Choline sulfate [cytosol] + H+ [cytosol] + Phosphate [cytosol]. Choline sulfate transport in via ABC system, encoded by LAMEPOGC_02859 or LAMEPOGC_03183.
- ATP [cytosol] + Chsterol c [extracellular space] + H2O [cytosol] → ADP [cytosol] + Chsterol c [cytosol] + H+ [cytosol] + Phosphate [cytosol]. MNXR1163, no gene assigned.
- ATP [cytosol] + L-Carnitine [extracellular space] + H2O [cytosol] → ADP [cytosol] + L-Carnitine [cytosol] + H+ [cytosol] + Phosphate [cytosol]. L-carnitine transport via ABC system, encoded by LAMEPOGC_02859 or LAMEPOGC_03183.
- Chromate [cytosol] + H+ [extracellular space] → Chromate [extracellular space] + H+ [cytosol]. Chromate transport out via proton antiport, encoded by LAMEPOGC_04991 or LAMEPOGC_04992.
- ATP [cytosol] + Crotonobetaine [extracellular space] + H2O [cytosol] → ADP [cytosol] + Crotonobetaine [cytosol] + H+ [cytosol] + Phosphate [cytosol]. Crotonobetaine transport in via ABC system, encoded by LAMEPOGC_02859 or LAMEPOGC_04367.
- ATP [cytosol] + L-Cysteine [extracellular space] + H2O [cytosol] → ADP [cytosol] + L-Cysteine [cytosol] + H+ [cytosol] + Phosphate [cytosol]. L-cysteine transport via ABC system (EC 3.6.3.21), encoded by LAMEPOGC_01055 or LAMEPOGC_01520 or LAMEPOGC_02839 or LAMEPOGC_04186 or LAMEPOGC_06058.
- Cytidine [extracellular space] + H+ [extracellular space] → Cytidine [cytosol] + H+ [cytosol]. Cytidine transport in via proton symport, encoded by LAMEPOGC_01160.
- D-Alanine [extracellular space] + H+ [extracellular space] → D-Alanine [cytosol] + H+ [cytosol]. D-alanine transport via proton symport, encoded by LAMEPOGC_01077 or LAMEPOGC_03101 or LAMEPOGC_04123.
- Dodecanoate (n-C12:0) [periplasm] + H+ [periplasm] → Dodecanoate (n-C12:0) [cytosol] + H+ [cytosol]. Dodecanoate transport via proton symport, no gene assigned.
- Dextrin [extracellular space] + H+ [extracellular space] → Dextrin [cytosol] + H+ [cytosol]. Dextrin transport in via proton symport, no gene assigned.
- Ala L asp L [extracellular space] + ATP [cytosol] + H2O [cytosol] → ADP [cytosol] + Ala L asp L [cytosol] + H+ [cytosol] + Phosphate [cytosol]. Dipeptide transport via ABC system  ala asp, encoded by LAMEPOGC_02417 and LAMEPOGC_02418 and LAMEPOGC_02419 and LAMEPOGC_04639.
- ATP [cytosol] + Gly glu L [extracellular space] + H2O [cytosol] → ADP [cytosol] + Gly glu L [cytosol] + H+ [cytosol] + Phosphate [cytosol]. Dipeptide transport via ABC system  gly glu, encoded by LAMEPOGC_02417 and LAMEPOGC_02418 and LAMEPOGC_02419 and LAMEPOGC_04639.
- ATP [cytosol] + H2O [cytosol] + Met L ala L C8H16N2O3S [extracellular space] → ADP [cytosol] + H+ [cytosol] + Met L ala L C8H16N2O3S [cytosol] + Phosphate [cytosol]. Dipeptide transport via ABC system  met ala, encoded by LAMEPOGC_02417 and LAMEPOGC_02418 and LAMEPOGC_02419 and LAMEPOGC_04639.
- ATP [cytosol] + Gly asp L [extracellular space] + H2O [cytosol] → ADP [cytosol] + Gly asp L [cytosol] + H+ [cytosol] + Phosphate [cytosol]. Dipeptide transport via ABC system  gly asp, encoded by LAMEPOGC_02417 and LAMEPOGC_02418 and LAMEPOGC_02419 and LAMEPOGC_04639.
- ATP [cytosol] + Gly pro L C7H12N2O3 [extracellular space] + H2O [cytosol] → ADP [cytosol] + Gly pro L C7H12N2O3 [cytosol] + H+ [cytosol] + Phosphate [cytosol]. Dipeptide transport via ABC system  gly pro L, encoded by LAMEPOGC_02417 and LAMEPOGC_02418 and LAMEPOGC_02419 and LAMEPOGC_04639.
- ATP [cytosol] + Cys Gly [extracellular space] + H2O [cytosol] → ADP [cytosol] + Cys Gly [cytosol] + H+ [cytosol] + Phosphate [cytosol]. Dipeptide transport via ABC system  cgly, encoded by LAMEPOGC_02417 and LAMEPOGC_02418 and LAMEPOGC_02419 and LAMEPOGC_04639.
- Ala L glu L [extracellular space] + ATP [cytosol] + H2O [cytosol] → ADP [cytosol] + Ala L glu L [cytosol] + H+ [cytosol] + Phosphate [cytosol]. Dipeptide transport via ABC system  ala glu, encoded by LAMEPOGC_02417 and LAMEPOGC_02418 and LAMEPOGC_02419 and LAMEPOGC_04639.
- ATP [cytosol] + Gly asn L [extracellular space] + H2O [cytosol] → ADP [cytosol] + Gly asn L [cytosol] + H+ [cytosol] + Phosphate [cytosol]. Dipeptide transport via ABC system  gly asn, encoded by LAMEPOGC_02417 and LAMEPOGC_02418 and LAMEPOGC_02419 and LAMEPOGC_04639.
- H+ [extracellular space] + D-Serine [extracellular space] → H+ [cytosol] + D-Serine [cytosol]. D-serine transport via proton symport, encoded by LAMEPOGC_01077 or LAMEPOGC_04123.
- ATP [cytosol] + Ethanesulfonate [extracellular space] + H2O [cytosol] → ADP [cytosol] + Ethanesulfonate [cytosol] + H+ [cytosol] + Phosphate [cytosol]. Ethanesulfonate transport via ABC system, encoded by LAMEPOGC_00518 and LAMEPOGC_00519.
- ATP [cytosol] + Fe2+ [extracellular space] + H2O [cytosol] → ADP [cytosol] + Fe2+ [cytosol] + H+ [cytosol] + Phosphate [cytosol]. Iron (II) transport via ABC system, encoded by LAMEPOGC_00720 or LAMEPOGC_01362 or LAMEPOGC_01363 or LAMEPOGC_01547 or LAMEPOGC_02381 or (LAMEPOGC_01399 and LAMEPOGC_04838) or (LAMEPOGC_04087 and LAMEPOGC_04838).
- ATP [cytosol] + Fe(III)dicitrate [extracellular space] + H2O [cytosol] → ADP [cytosol] + 2 Citrate [cytosol] + Iron (Fe3+) [cytosol] + H+ [cytosol] + Phosphate [cytosol]. Iron transport from ferric-dicitrate via ABC system, encoded by LAMEPOGC_01399.
- ATP [cytosol] + Iron (Fe3+) [extracellular space] + H2O [cytosol] → ADP [cytosol] + Iron (Fe3+) [cytosol] + H+ [cytosol] + Phosphate [cytosol]. Iron (III) transport via ABC system (EC 3.6.3.30), encoded by LAMEPOGC_01777 or LAMEPOGC_03259 or LAMEPOGC_04129.
- ATP [cytosol] + 2 Citrate [extracellular space] + Iron (Fe3+) [extracellular space] + H2O [cytosol] → ADP [cytosol] + 2 Citrate [cytosol] + Iron (Fe3+) [cytosol] + H+ [cytosol] + Phosphate [cytosol]. Iron  III  dicitrate transport via ABC system, encoded by LAMEPOGC_04129 or LAMEPOGC_05490 or (LAMEPOGC_01400 and LAMEPOGC_01401 and LAMEPOGC_04087).
- Formate [extracellular space] + H+ [extracellular space] → Formate [cytosol] + H+ [cytosol]. Formate transport in via proton symport, encoded by LAMEPOGC_03821.
- D-Fructose [extracellular space] + Phosphoenolpyruvate [cytosol] → D-Fructose 1-phosphate [cytosol] + Pyruvate [cytosol]. D-fructose transport via PEP:Pyr PTS, encoded by LAMEPOGC_00469 or LAMEPOGC_05431 or (LAMEPOGC_00469 and LAMEPOGC_05431) or (LAMEPOGC_05336 and LAMEPOGC_05337) or (LAMEPOGC_00469 and LAMEPOGC_05336 and LAMEPOGC_05337).
- Fumarate [extracellular space] + H+ [extracellular space] → Fumarate [cytosol] + H+ [cytosol]. Fumarate reversible transport via symport, encoded by LAMEPOGC_03584.
- D-Galactonate [extracellular space] + H+ [extracellular space] → D-Galactonate [cytosol] + H+ [cytosol]. D-galactonate transport via proton symport, reversible, encoded by LAMEPOGC_03061.
- ATP [cytosol] + Galactomannan(n=4 repeat units mannose, alpha-1,4 man) [extracellular space] + H2O [cytosol] → ADP [cytosol] + Galactomannan(n=4 repeat units mannose, alpha-1,4 man) [cytosol] + H+ [cytosol] + Phosphate [cytosol]. Galactomannan transport via ABC system, encoded by LAMEPOGC_04639 and LAMEPOGC_04733.
- ATP [cytosol] + Galactomannan(n=6 repeat units mannose, alpha-1,4 man) [extracellular space] + H2O [cytosol] → ADP [cytosol] + Galactomannan(n=6 repeat units mannose, alpha-1,4 man) [cytosol] + H+ [cytosol] + Phosphate [cytosol]. Galactomannan transport via ABC system, encoded by LAMEPOGC_04639 and LAMEPOGC_04733.
- Galactitol [extracellular space] + Phosphoenolpyruvate [cytosol] → Galactitol 1-phosphate [cytosol] + Pyruvate [cytosol]. Galactitol transport via PEP:Pyr PTS, encoded by LAMEPOGC_05431 or (LAMEPOGC_05336 and LAMEPOGC_05337).
- D-Galacturonate [extracellular space] + H+ [extracellular space] → D-Galacturonate [cytosol] + H+ [cytosol]. D-galacturonate transport via proton symport, reversible, encoded by LAMEPOGC_04077.
- ATP [cytosol] + D-Galactose [extracellular space] + H2O [cytosol] → ADP [cytosol] + D-Galactose [cytosol] + H+ [cytosol] + Phosphate [cytosol]. D-galactose transport via ABC system (EC 3.6.3.17), encoded by LAMEPOGC_01539 or (LAMEPOGC_00064 and LAMEPOGC_00175).
- D-Glucosamine [extracellular space] + Phosphoenolpyruvate [cytosol] → D-Glucosamine 6-phosphate [cytosol] + Pyruvate [cytosol]. D-glucosamine transport via PEP:Pyr PTS, encoded by LAMEPOGC_00934 or LAMEPOGC_04329 or LAMEPOGC_04335 or (LAMEPOGC_05336 and LAMEPOGC_05337) or (LAMEPOGC_02535 and LAMEPOGC_05336 and LAMEPOGC_05337).
- ATP [cytosol] + Glucomannan (n=4 repeat units, glc beta-1,4 man) [extracellular space] + H2O [cytosol] → ADP [cytosol] + Glucomannan (n=4 repeat units, glc beta-1,4 man) [cytosol] + H+ [cytosol] + Phosphate [cytosol]. Glucomannan transport via ABC system, encoded by LAMEPOGC_04639 and LAMEPOGC_04733.
- ATP [cytosol] + Glucomannan (n=6 repeat units, glc beta-1,4 man) [extracellular space] + H2O [cytosol] → ADP [cytosol] + Glucomannan (n=6 repeat units, glc beta-1,4 man) [cytosol] + H+ [cytosol] + Phosphate [cytosol]. Glucomannan transport via ABC system, encoded by LAMEPOGC_04639 and LAMEPOGC_04733.
- D Gluconate [extracellular space] + H+ [extracellular space] → D Gluconate [cytosol] + H+ [cytosol]. D gluconate transport via proton symport, no gene assigned.
- D-Glucuronate [extracellular space] + H+ [extracellular space] → D-Glucuronate [cytosol] + H+ [cytosol]. D-glucuronate transport via proton symport, reversible, encoded by LAMEPOGC_04077.
- ATP [cytosol] + D-Glucose [extracellular space] + H2O [cytosol] → ADP [cytosol] + D-Glucose [cytosol] + H+ [cytosol] + Phosphate [cytosol]. D-glucose transport via ABC system (EC 3.6.3.17), encoded by LAMEPOGC_04461 or (LAMEPOGC_00064 and LAMEPOGC_00175) or (LAMEPOGC_03014 and LAMEPOGC_05351) or (LAMEPOGC_01652 and LAMEPOGC_04966 and LAMEPOGC_04967).
- D-Glucose [extracellular space] + Phosphoenolpyruvate [cytosol] → D-Glucose 6-phosphate [cytosol] + Pyruvate [cytosol]. D-glucose transport via PEP:Pyr PTS, encoded by LAMEPOGC_00934 or LAMEPOGC_05431 or (LAMEPOGC_02535 and LAMEPOGC_05336 and LAMEPOGC_05337) or (LAMEPOGC_05335 and LAMEPOGC_05336 and LAMEPOGC_05337).
- ATP [cytosol] + L-Glutamine [extracellular space] + H2O [cytosol] → ADP [cytosol] + L-Glutamine [cytosol] + H+ [cytosol] + Phosphate [cytosol]. L-glutamine transport via ABC system (EC 3.6.3.21), encoded by LAMEPOGC_01055 or LAMEPOGC_01520 or LAMEPOGC_02839 or LAMEPOGC_05399 or LAMEPOGC_06058 or (LAMEPOGC_00082 and LAMEPOGC_05399) or (LAMEPOGC_01055 and LAMEPOGC_02035) or (LAMEPOGC_04961 and LAMEPOGC_04962 and LAMEPOGC_04963 and LAMEPOGC_04964).
- ATP [cytosol] + Beta-1,3/1,4-glucan (Barley, n=6, Glc beta1->3,4 Glc) [extracellular space] + H2O [cytosol] → ADP [cytosol] + Beta-1,3/1,4-glucan (Barley, n=6, Glc beta1->3,4 Glc) [cytosol] + H+ [cytosol] + Phosphate [cytosol]. Glucan transport via ATP transporter, no gene assigned.
- ATP [cytosol] + Beta-1,3/1,4-glucan (Barley, n=4, Glc beta1->3,4 Glc) [extracellular space] + H2O [cytosol] → ADP [cytosol] + Beta-1,3/1,4-glucan (Barley, n=4, Glc beta1->3,4 Glc) [cytosol] + H+ [cytosol] + Phosphate [cytosol]. Glucan transport via ATP transporter, no gene assigned.
- ATP [cytosol] + L-Glutamate [extracellular space] + H2O [cytosol] → ADP [cytosol] + L-Glutamate [cytosol] + H+ [cytosol] + Phosphate [cytosol]. L-glutamate transport via ABC system (EC 3.6.3.21), encoded by LAMEPOGC_01055 or LAMEPOGC_01520 or LAMEPOGC_02839 or LAMEPOGC_06058 or (LAMEPOGC_01054 and LAMEPOGC_01055).
- L-Glutamate [extracellular space] + Sodium [extracellular space] → L-Glutamate [cytosol] + Sodium [cytosol]. Na+/glutamate symport, encoded by LAMEPOGC_04844.
- Glycerol 3-phosphate [extracellular space] + H+ [extracellular space] → Glycerol 3-phosphate [cytosol] + H+ [cytosol]. Glycerol 3 phosphate transport in via proton symport, encoded by LAMEPOGC_03061.
- ATP [cytosol] + Glycine betaine [extracellular space] + H2O [cytosol] → ADP [cytosol] + Glycine betaine [cytosol] + H+ [cytosol] + Phosphate [cytosol]. Glycine betaine transport via ABC system, encoded by LAMEPOGC_01807 or LAMEPOGC_01808 or LAMEPOGC_02612 or LAMEPOGC_02859 or LAMEPOGC_04367 or (LAMEPOGC_03183 and LAMEPOGC_05151).
- Glycine betaine [extracellular space] + H+ [extracellular space] → Glycine betaine [cytosol] + H+ [cytosol]. Glycine betaine transport via proton symport, reversible, encoded by LAMEPOGC_01310.
- ATP [cytosol] + Glycerol 3-phosphate [extracellular space] + H2O [cytosol] → ADP [cytosol] + Glycerol 3-phosphate [cytosol] + H+ [cytosol] + Phosphate [cytosol]. Sn-Glycerol 3-phosphate transport via ABC system (EC 3.6.3.20), encoded by (LAMEPOGC_01799 and LAMEPOGC_01801) or (LAMEPOGC_01923 and LAMEPOGC_03014 and LAMEPOGC_03016).
- ATP [cytosol] + Gly-Cys [extracellular space] + H2O [cytosol] → ADP [cytosol] + Gly-Cys [cytosol] + Phosphate [cytosol]. Gly-Cys ABC transporters, no gene assigned.
- ATP [cytosol] + Gly-Gln [extracellular space] + H2O [cytosol] → ADP [cytosol] + Gly-Gln [cytosol] + H+ [cytosol] + Phosphate [cytosol]. Dipeptide transport via ABC system gly-gln, no gene assigned.
- ATP [cytosol] + Glycine-glycine-glutamine tripeptide [extracellular space] + H2O [cytosol] → ADP [cytosol] + Glycine-glycine-glutamine tripeptide [cytosol] + H+ [cytosol] + Phosphate [cytosol]. Tripeptide transport, no gene assigned.
- ATP [cytosol] + Gly-Leu [extracellular space] + H2O [cytosol] → ADP [cytosol] + Gly-Leu [cytosol] + Phosphate [cytosol]. Gly-Leu ABC transporters, no gene assigned.
- ATP [cytosol] + Gly-Met [extracellular space] + H2O [cytosol] → ADP [cytosol] + Gly-Met [cytosol] + H+ [cytosol] + Phosphate [cytosol]. Dipeptide transport via ABC system gly-met, no gene assigned.
- ATP [cytosol] + Gly-Phe [extracellular space] + H2O [cytosol] → ADP [cytosol] + Gly-Phe [cytosol] + Phosphate [cytosol]. Gly-Phe ABC transporters, no gene assigned.
- ATP [cytosol] + Gly-Tyr [extracellular space] + H2O [cytosol] → ADP [cytosol] + Gly-Tyr [cytosol] + Phosphate [cytosol]. Gly-Try ABC transporters, no gene assigned.
- ATP [cytosol] + Reduced glutathione [extracellular space] + H2O [cytosol] → ADP [cytosol] + Reduced glutathione [cytosol] + H+ [cytosol] + Phosphate [cytosol]. Glutathione transport, encoded by LAMEPOGC_01055 or LAMEPOGC_04186 or (LAMEPOGC_04639 and LAMEPOGC_04642) or (LAMEPOGC_04032 and LAMEPOGC_04033 and LAMEPOGC_04729) or (LAMEPOGC_04033 and LAMEPOGC_04641 and LAMEPOGC_04729) or (LAMEPOGC_02820 and LAMEPOGC_04032 and LAMEPOGC_04033 and LAMEPOGC_04729) or (LAMEPOGC_02820 and LAMEPOGC_04033 and LAMEPOGC_04641 and LAMEPOGC_04729) or (LAMEPOGC_04031 and LAMEPOGC_04032 and LAMEPOGC_04033 and LAMEPOGC_04729) or (LAMEPOGC_04031 and LAMEPOGC_04033 and LAMEPOGC_04641 and LAMEPOGC_04729) or (LAMEPOGC_04032 and LAMEPOGC_04033 and LAMEPOGC_04729 and LAMEPOGC_04731) or (LAMEPOGC_04033 and LAMEPOGC_04641 and LAMEPOGC_04729 and LAMEPOGC_04731).
- Hydrogen sulfide [cytosol] ⇌ Hydrogen sulfide [extracellular space]. H2s transport (diffusion), spontaneous (no gene).
- ATP [cytosol] + H2O [cytosol] + Hexanesulfonate [extracellular space] → ADP [cytosol] + H+ [cytosol] + Hexanesulfonate [cytosol] + Phosphate [cytosol]. Hexanesulfonate transport via ABC system, encoded by LAMEPOGC_00518 and LAMEPOGC_00519.
- ATP [cytosol] + H2O [cytosol] + L-Histidine [extracellular space] → ADP [cytosol] + H+ [cytosol] + L-Histidine [cytosol] + Phosphate [cytosol]. L-histidine transport via ABC system (EC 3.6.3.21), encoded by LAMEPOGC_01055 or LAMEPOGC_01520 or LAMEPOGC_02839 or LAMEPOGC_06058.
- H+ [extracellular space] + L-Histidine [extracellular space] → H+ [cytosol] + L-Histidine [cytosol]. L histidine reversible transport via proton symport, encoded by LAMEPOGC_04269.
- 4-Amino-5-hydroxymethyl-2-methylpyrimidine [extracellular space] + ATP [cytosol] + H2O [cytosol] → 4-Amino-5-hydroxymethyl-2-methylpyrimidine [cytosol] + ADP [cytosol] + H+ [cytosol] + Phosphate [cytosol]. Hydroxymethl pyrimidine phosphate ABC transport, encoded by (LAMEPOGC_01326 and LAMEPOGC_01327) or (LAMEPOGC_01326 and LAMEPOGC_01777) or (LAMEPOGC_01326 and LAMEPOGC_01327 and LAMEPOGC_01328) or (LAMEPOGC_01326 and LAMEPOGC_01328 and LAMEPOGC_01777).
- 4-Hydroxyphenylacetate [extracellular space] + H+ [extracellular space] → 4-Hydroxyphenylacetate [cytosol] + H+ [cytosol]. Ydroxyphenylacetate transport in via proton symporter, no gene assigned.
- H+ [extracellular space] + Hydroquinone [extracellular space] ⇌ H+ [cytosol] + Hydroquinone [cytosol]. Hydroquinone transport inout via proton symport, no gene assigned.
- ATP [cytosol] + H2O [cytosol] + L-Isoleucine [extracellular space] → ADP [cytosol] + H+ [cytosol] + L-Isoleucine [cytosol] + Phosphate [cytosol]. L-isoleucine transport via ABC system, encoded by LAMEPOGC_01055 or LAMEPOGC_01520 or LAMEPOGC_02839 or LAMEPOGC_06058.
- ATP [cytosol] + H2O [cytosol] + Myo-Inositol [extracellular space] → ADP [cytosol] + H+ [cytosol] + Myo-Inositol [cytosol] + Phosphate [cytosol]. Inositol transport in via ABC transport, encoded by LAMEPOGC_01852 and LAMEPOGC_01853.
- ATP [cytosol] + H2O [cytosol] + Isethionate [extracellular space] → ADP [cytosol] + H+ [cytosol] + Isethionate [cytosol] + Phosphate [cytosol]. Isethionate transport via ABC system, encoded by LAMEPOGC_00518 and LAMEPOGC_00519.

Subsystem: Transport